Pathway: Biosynthesis of cofactors - Bifidobacterium adolescentis ATCC 15703
KEGG pathway bad01240
Organism: Bifidobacterium adolescentis ATCC 15703 (Prokaryotes > Bacteria > Actinomycetota > Bifidobacterium)
Derived from the reference map by orthology, which does not show that the pathway is active here.
Class: Pathway map

De novo pyrimidine biosynthesis, glutamine (+ PRPP) => UMP (module M00051, complete in this genome)
1. L-Glutamine => Carbamoyl phosphate. 2 ATP + L-Glutamine + HCO3- + H2O <=> 2 ADP + Orthophosphate + L-Glutamate + Carbamoyl phosphate (R00575, EC 6.3.5.5). Catalysed by carbamoyl-phosphate synthase large subunit: carB (BAD_0536); carbamoyl-phosphate synthase small subunit: carA (BAD_0535).
2. Carbamoyl phosphate => N-Carbamoyl-L-aspartate. Carbamoyl phosphate + L-Aspartate <=> Orthophosphate + N-Carbamoyl-L-aspartate (R01397, EC 2.1.3.2). Catalysed by aspartate carbamoyltransferase catalytic subunit: pyrB (BAD_0759); aspartate carbamoyltransferase regulatory subunit: pyrI (BAD_0760).
3. N-Carbamoyl-L-aspartate => (S)-Dihydroorotate. (S)-Dihydroorotate + H2O <=> N-Carbamoyl-L-aspartate (R01993, EC 3.5.2.3). Catalysed by dihydroorotase: pyrC (BAD_0761).
4. (S)-Dihydroorotate => Orotate. (S)-Dihydroorotate + Quinone <=> Orotate + Hydroquinone (R01868, EC 1.3.5.2). Catalysed by dihydroorotate dehydrogenase: BAD_1334. Alternatively: (S)-Dihydroorotate + NAD+ <=> Orotate + H+ + NADH (R01869, EC 1.3.1.14). Catalysed by dihydroorotate dehydrogenase electron transfer subunit: pyrK (BAD_0763); dihydroorotate dehydrogenase (NAD+) catalytic subunit: pyrD (BAD_0764).
5. Orotate + 5-Phospho-alpha-D-ribose 1-diphosphate => Orotidine 5'-phosphate. Orotidine 5'-phosphate + Diphosphate <=> Orotate + 5-Phospho-alpha-D-ribose 1-diphosphate (R01870, EC 2.4.2.10). Catalysed by orotate phosphoribosyltransferase: pyrE (BAD_0765).
6. Orotidine 5'-phosphate => UMP. Orotidine 5'-phosphate <=> UMP + CO2 (R00965, EC 4.1.1.23). Catalysed by orotidine-5'-phosphate decarboxylase: BAD_0537, pyrF (BAD_0762).

C1-unit interconversion, prokaryotes (module M00140, complete in this genome)
1. Tetrahydrofolate => 5,10-Methylenetetrahydrofolate. 5,10-Methylenetetrahydrofolate + Glycine + H2O <=> Tetrahydrofolate + L-Serine (R00945, EC 2.1.2.1). Catalysed by glycine hydroxymethyltransferase: glyA (BAD_0902).
2. 5,10-Methylenetetrahydrofolate <=> 5,10-Methenyltetrahydrofolate. 5,10-Methylenetetrahydrofolate + NADP+ <=> 5,10-Methenyltetrahydrofolate + NADPH (R01220, EC 1.5.1.5). Catalysed by methylenetetrahydrofolate dehydrogenase (NADP+) / methenyltetrahydrofolate cyclohydrolase: folD (BAD_0673).
3. 5,10-Methenyltetrahydrofolate <=> 10-Formyltetrahydrofolate. 5,10-Methenyltetrahydrofolate + H2O <=> 10-Formyltetrahydrofolate + H+ (R01655, EC 3.5.4.9). Catalysed by methylenetetrahydrofolate dehydrogenase (NADP+) / methenyltetrahydrofolate cyclohydrolase: folD.
4. 10-Formyltetrahydrofolate => Tetrahydrofolate. Tetrahydrofolate + Formate + ATP <=> ADP + Orthophosphate + 10-Formyltetrahydrofolate (R00943, EC 6.3.4.3). Catalysed by formate--tetrahydrofolate ligase: fhs (BAD_0169).

Tetrahydrofolate biosynthesis, GTP => THF (module M00126, partly present)
1. GTP => Formamidopyrimidine nucleoside triphosphate. GTP + H2O <=> Formamidopyrimidine nucleoside triphosphate (R00428, EC 3.5.4.16). Catalysed by GTP cyclohydrolase IA: folE (BAD_0410).
2. Formamidopyrimidine nucleoside triphosphate => 2,5-Diaminopyrimidine nucleoside triphosphate. Formamidopyrimidine nucleoside triphosphate + H2O <=> 2,5-Diaminopyrimidine nucleoside triphosphate + Formate (R05046, EC 3.5.4.16). Catalysed by GTP cyclohydrolase IA: folE.
3. 2,5-Diaminopyrimidine nucleoside triphosphate <=> 2,5-Diamino-6-(5'-triphosphoryl-3',4'-trihydroxy-2'-oxopentyl)-amino-4-oxopyrimidine (R05048, EC 3.5.4.16). Catalysed by GTP cyclohydrolase IA: folE.
4. 2,5-Diamino-6-(5'-triphosphoryl-3',4'-trihydroxy-2'-oxopentyl)-amino-4-oxopyrimidine => 7,8-Dihydroneopterin 3'-triphosphate. 7,8-Dihydroneopterin 3'-triphosphate + H2O <=> 2,5-Diamino-6-(5'-triphosphoryl-3',4'-trihydroxy-2'-oxopentyl)-amino-4-oxopyrimidine (R04639, EC 3.5.4.16). Catalysed by GTP cyclohydrolase IA: folE.
5. 7,8-Dihydroneopterin 3'-triphosphate => Dihydroneopterin phosphate. Reaction R04638. No gene is listed for this step.
6. Dihydroneopterin phosphate => 7,8-Dihydroneopterin. Reaction R04621. No gene is listed for this step.
* Alternative to steps 5-6: 7,8-Dihydroneopterin 3'-triphosphate => 7,8-Dihydroneopterin. 7,8-Dihydroneopterin 3'-triphosphate + 3 H2O <=> 7,8-Dihydroneopterin + 3 Orthophosphate (R04620, EC 3.1.3.1). Catalysed by alkaline phosphatase: BAD_1548.
7. 7,8-Dihydroneopterin => 6-(Hydroxymethyl)-7,8-dihydropterin. 7,8-Dihydroneopterin <=> Glycolaldehyde + 6-(Hydroxymethyl)-7,8-dihydropterin (R03504, EC 4.1.2.25). Catalysed by dihydroneopterin aldolase / 2-amino-4-hydroxy-6-hydroxymethyldihydropteridine diphosphokinase: sulD (BAD_0412).
8. 6-(Hydroxymethyl)-7,8-dihydropterin => 6-Hydroxymethyl-7,8-dihydropterin diphosphate. ATP + 6-(Hydroxymethyl)-7,8-dihydropterin <=> AMP + 6-Hydroxymethyl-7,8-dihydropterin diphosphate (R03503, EC 2.7.6.3). Catalysed by dihydroneopterin aldolase / 2-amino-4-hydroxy-6-hydroxymethyldihydropteridine diphosphokinase: sulD.
9. From the product of step 7: 6-(Hydroxymethyl)-7,8-dihydropterin => Dihydropteroate. 6-(Hydroxymethyl)-7,8-dihydropterin + 4-Aminobenzoate <=> Dihydropteroate + H2O (R03066, EC 2.5.1.15). Catalysed by dihydropteroate synthase: folP (BAD_0411).
10. From the product of step 8: 6-Hydroxymethyl-7,8-dihydropterin diphosphate => Dihydropteroate. 6-Hydroxymethyl-7,8-dihydropterin diphosphate + 4-Aminobenzoate <=> Diphosphate + Dihydropteroate (R03067, EC 2.5.1.15). Catalysed by dihydropteroate synthase: folP.
11. Dihydropteroate => Dihydrofolate. ATP + Dihydropteroate + L-Glutamate <=> ADP + Orthophosphate + Dihydrofolate (R02237, EC 6.3.2.12, 6.3.2.17). Catalysed by dihydrofolate synthase / folylpolyglutamate synthase: folC (BAD_1088).
12. Dihydrofolate <=> Tetrahydrofolate. Tetrahydrofolate + NAD+ <=> Dihydrofolate + NADH + H+ (R00936, EC 1.5.1.3). Catalysed by dihydrofolate reductase: dfrA (BAD_0389). Alternatively: Tetrahydrofolate + NADP+ <=> Dihydrofolate + NADPH + H+ (R00939, EC 1.5.1.3). Catalysed by dihydrofolate reductase: dfrA.

Adenine ribonucleotide biosynthesis, IMP => ADP,ATP (module M00049, partly present)
1. IMP => N6-(1,2-Dicarboxyethyl)-AMP. GTP + IMP + L-Aspartate <=> GDP + Orthophosphate + N6-(1,2-Dicarboxyethyl)-AMP (R01135, EC 6.3.4.4). Catalysed by adenylosuccinate synthase: purA (BAD_0067).
2. N6-(1,2-Dicarboxyethyl)-AMP => AMP. N6-(1,2-Dicarboxyethyl)-AMP <=> Fumarate + AMP (R01083, EC 4.3.2.2). Catalysed by adenylosuccinate lyase: purB (BAD_0554).
3. AMP => ADP. ATP + AMP <=> 2 ADP (R00127, EC 2.7.4.3). Catalysed by adenylate kinase: adk (BAD_0342).
4. ADP => ATP. Reaction R00331. No gene is listed for this step.

Pyrimidine ribonucleotide biosynthesis, UMP => UDP/UTP,CDP/CTP (module M00052, partly present)
1. UMP <=> UDP. ATP + UMP <=> ADP + UDP (R00158, EC 2.7.4.22). Catalysed by uridylate kinase: pyrH (BAD_0783).
2. UDP <=> UTP. Reaction R00156. No gene is listed for this step.
3. UTP => CTP. ATP + UTP + Ammonia <=> ADP + Orthophosphate + CTP (R00571, EC 6.3.4.2). Catalysed by CTP synthase: pyrG (BAD_0709). Alternatively: ATP + UTP + L-Glutamine + H2O <=> ADP + Orthophosphate + CTP + L-Glutamate (R00573, EC 6.3.4.2). Catalysed by CTP synthase: pyrG.
4. CTP <=> CDP. Reaction R00570. No gene is listed for this step.

Further reactions
* Sirohydrochlorin => Cobalt-sirohydrochlorin. Sirohydrochlorin + Cobalt ion <=> Cobalt-sirohydrochlorin + 2 H+ (R05807, EC 4.99.1.3). Catalysed by sirohydrochlorin cobaltochelatase: BAD_0416.
* L-Glutamate => L-Glutamyl-tRNA(Glu). tRNA(Glu) + L-Glutamate + ATP <=> L-Glutamyl-tRNA(Glu) + Diphosphate + AMP (R05578, EC 6.1.1.17). Catalysed by glutamyl-tRNA synthetase: gltX (BAD_0176).
* 3-Ketoglutaryl-[acp] methyl ester => 3-Hydroxyglutaryl-[acp] methyl ester. 3-Ketoglutaryl-[acp] methyl ester + NADPH + H+ <=> 3-Hydroxyglutaryl-[acp] methyl ester + NADP+ (R10116, EC 1.1.1.100). Catalysed by 3-oxoacyl-[acyl-carrier protein] reductase: BAD_0935.
* 3-Ketopimeloyl-[acp] methyl ester => 3-Hydroxypimeloyl-[acp] methyl ester. 3-Ketopimeloyl-[acp] methyl ester + NADPH + H+ <=> 3-Hydroxypimeloyl-[acp] methyl ester + NADP+ (R10120, EC 1.1.1.100). Catalysed by 3-oxoacyl-[acyl-carrier protein] reductase: BAD_0935.
* 2,5-Diamino-6-(5-phospho-D-ribosylamino)pyrimidin-4(3H)-one => 5-Amino-6-(5'-phosphoribosylamino)uracil. 2,5-Diamino-6-(5-phospho-D-ribosylamino)pyrimidin-4(3H)-one + H2O <=> 5-Amino-6-(5'-phosphoribosylamino)uracil + Ammonia (R03459, EC 3.5.4.26). Catalysed by diaminohydroxyphosphoribosylaminopyrimidine deaminase / 5-amino-6-(5-phosphoribosylamino)uracil reductase: ribD (BAD_0418).
* 5-Amino-6-(5'-phosphoribosylamino)uracil => 5-Amino-6-(5'-phospho-D-ribitylamino)uracil. 5-Amino-6-(5'-phospho-D-ribitylamino)uracil + NADP+ <=> 5-Amino-6-(5'-phosphoribosylamino)uracil + NADPH + H+ (R03458, EC 1.1.1.193). Catalysed by diaminohydroxyphosphoribosylaminopyrimidine deaminase / 5-amino-6-(5-phosphoribosylamino)uracil reductase: ribD.
* Riboflavin => FMN. ATP + Riboflavin <=> ADP + FMN (R00549, EC 2.7.1.26). Catalysed by riboflavin kinase / FMN adenylyltransferase: ribF (BAD_0357).
* FMN => FAD. ATP + FMN <=> Diphosphate + FAD (R00161, EC 2.7.7.2). Catalysed by riboflavin kinase / FMN adenylyltransferase: ribF.
* Sulfur-carrier protein => Adenylyl-[sulfur-carrier protein]. Sulfur-carrier protein + ATP <=> Adenylyl-[sulfur-carrier protein] + Diphosphate (R07459, EC 2.7.7.73). Catalysed by sulfur carrier protein ThiS adenylyltransferase: BAD_0090.
* 1-Deoxy-D-xylulose 5-phosphate + Iminoglycine + Thiocarboxy-[sulfur-carrier protein] => 2-[(2R,5Z)-2-Carboxy-4-methylthiazol-5(2H)-ylidene]ethyl phosphate. 1-Deoxy-D-xylulose 5-phosphate + Iminoglycine + Thiocarboxy-[sulfur-carrier protein] <=> 2-[(2R,5Z)-2-Carboxy-4-methylthiazol-5(2H)-ylidene]ethyl phosphate + Sulfur-carrier protein + 2 H2O (R10247, EC 2.8.1.10). Catalysed by thiazole synthase: thiG (BAD_0089).
* 4-Amino-2-methyl-5-(phosphooxymethyl)pyrimidine => 4-Amino-5-hydroxymethyl-2-methylpyrimidine diphosphate. ATP + 4-Amino-2-methyl-5-(phosphooxymethyl)pyrimidine <=> ADP + 4-Amino-5-hydroxymethyl-2-methylpyrimidine diphosphate (R04509, EC 2.7.4.7). Catalysed by hydroxymethylpyrimidine/phosphomethylpyrimidine kinase: thiD (BAD_1146).
* 4-Amino-5-hydroxymethyl-2-methylpyrimidine diphosphate + 2-(2-Carboxy-4-methylthiazol-5-yl)ethyl phosphate => Thiamin monophosphate. 4-Amino-5-hydroxymethyl-2-methylpyrimidine diphosphate + 2-(2-Carboxy-4-methylthiazol-5-yl)ethyl phosphate <=> Thiamin monophosphate + Diphosphate + CO2 (R10712, EC 2.5.1.3). Catalysed by thiamine-phosphate pyrophosphorylase: BAD_1145.
* 1,4-Dihydroxy-2-naphthoate + all-trans-Polyprenyl diphosphate => Demethylmenaquinol. all-trans-Polyprenyl diphosphate + 1,4-Dihydroxy-2-naphthoate <=> Demethylmenaquinol + Diphosphate + CO2 (R10757, EC 2.5.1.74). Catalysed by 1,4-dihydroxy-2-naphthoate polyprenyltransferase: BAD_0377.
* Nicotinate D-ribonucleotide => Deamino-NAD+. ATP + Nicotinate D-ribonucleotide <=> Diphosphate + Deamino-NAD+ (R03005, EC 2.7.7.18). Catalysed by nicotinate-nucleotide adenylyltransferase: nadD (BAD_0899).
* Deamino-NAD+ => NAD+. ATP + Deamino-NAD+ + L-Glutamine + H2O <=> AMP + Diphosphate + NAD+ + L-Glutamate (R00257, EC 6.3.5.1). Catalysed by NAD+ synthase (glutamine-hydrolysing): nadE (BAD_0994).
* D-Glucose 1-phosphate => UDP-glucose. UTP + D-Glucose 1-phosphate <=> Diphosphate + UDP-glucose (R00289, EC 2.7.7.9). Catalysed by UTP--glucose-1-phosphate uridylyltransferase: ugpA (BAD_0816).
* 2-Oxo-3-hydroxy-4-phosphobutanoate <=> O-Phospho-4-hydroxy-L-threonine. O-Phospho-4-hydroxy-L-threonine + 2-Oxoglutarate <=> 2-Oxo-3-hydroxy-4-phosphobutanoate + L-Glutamate (R05085, EC 2.6.1.52). Catalysed by phosphoserine aminotransferase: serC (BAD_0383).
* D-4'-Phosphopantothenate => (R)-4'-Phosphopantothenoyl-L-cysteine. CTP + D-4'-Phosphopantothenate + L-Cysteine <=> CMP + Diphosphate + (R)-4'-Phosphopantothenoyl-L-cysteine (R04231, EC 6.3.2.5). Catalysed by phosphopantothenoylcysteine decarboxylase / phosphopantothenate---cysteine ligase: BAD_0478.
* (R)-4'-Phosphopantothenoyl-L-cysteine => Pantetheine 4'-phosphate. (R)-4'-Phosphopantothenoyl-L-cysteine <=> Pantetheine 4'-phosphate + CO2 (R03269, EC 4.1.1.36). Catalysed by phosphopantothenoylcysteine decarboxylase / phosphopantothenate---cysteine ligase: BAD_0478.
* Thiamin monophosphate => Thiamine. Thiamin monophosphate + H2O <=> Thiamine + Orthophosphate (R02135, EC 3.1.3.1). Catalysed by alkaline phosphatase: BAD_1548.
* Thiamine => Thiamin diphosphate. ATP + Thiamine <=> AMP + Thiamin diphosphate (R00619, EC 2.7.6.2). Catalysed by thiamine pyrophosphokinase: BAD_1078.
* L-Valine <=> 3-Methyl-2-oxobutanoic acid. L-Valine + 2-Oxoglutarate <=> 3-Methyl-2-oxobutanoic acid + L-Glutamate (R01214, EC 2.6.1.42). Catalysed by branched-chain amino acid aminotransferase: ilvE (BAD_0743).
* Pantothenate => D-4'-Phosphopantothenate. ATP + Pantothenate <=> ADP + D-4'-Phosphopantothenate (R03018, EC 2.7.1.33). Catalysed by type III pantothenate kinase: BAD_0477.
* Dephospho-CoA => CoA. ATP + Dephospho-CoA <=> ADP + CoA (R00130, EC 2.7.1.24). Catalysed by dephospho-CoA kinase: BAD_0675.
* L-Glutamate => gamma-L-Glutamyl-L-cysteine. ATP + L-Glutamate + L-Cysteine <=> ADP + Orthophosphate + gamma-L-Glutamyl-L-cysteine (R00894, EC 6.3.2.2). Catalysed by glutamate---cysteine ligase: BAD_1213.
* D-Ribose 5-phosphate + D-Glyceraldehyde 3-phosphate + L-Glutamine => Pyridoxal phosphate. D-Ribose 5-phosphate + D-Glyceraldehyde 3-phosphate + L-Glutamine <=> Pyridoxal phosphate + L-Glutamate + 3 H2O + Orthophosphate (R10089, EC 4.3.3.6). Catalysed by pyridoxal 5'-phosphate synthase pdxS subunit: pdxS (BAD_1407); pyridoxal 5'-phosphate synthase pdxT subunit: pdxT (BAD_1406).
* Chorismate => 4-Amino-4-deoxychorismate. Chorismate + L-Glutamine <=> 4-Amino-4-deoxychorismate + L-Glutamate (R01716, EC 2.6.1.85). Catalysed by para-aminobenzoate synthetase component II: pabA (BAD_0037).
* 4-Amino-4-deoxychorismate => 4-Aminobenzoate. 4-Amino-4-deoxychorismate <=> 4-Aminobenzoate + Pyruvate (R05553, EC 4.1.3.38). Catalysed by 4-amino-4-deoxychorismate lyase: pabC (BAD_0076).
* GTP => 7,8-Dihydroneopterin 3'-triphosphate. GTP + H2O <=> 7,8-Dihydroneopterin 3'-triphosphate + Formate (R00424, EC 3.5.4.16). Catalysed by GTP cyclohydrolase IA: folE.
* 4-Methyl-5-(2-phosphooxyethyl)thiazole + 4-Amino-5-hydroxymethyl-2-methylpyrimidine diphosphate => Thiamin monophosphate. 4-Amino-5-hydroxymethyl-2-methylpyrimidine diphosphate + 4-Methyl-5-(2-phosphooxyethyl)thiazole <=> Diphosphate + Thiamin monophosphate (R03223, EC 2.5.1.3). Catalysed by thiamine-phosphate pyrophosphorylase: BAD_1145.
* NAD+ => NADP+. ATP + NAD+ <=> ADP + NADP+ (R00104, EC 2.7.1.23). Catalysed by NAD+ kinase: ppnK (BAD_0908).
* Dihydrofolate <=> Folate. Dihydrofolate + NAD+ <=> Folate + NADH + H+ (R02235, EC 1.5.1.3). Catalysed by dihydrofolate reductase: dfrA.
* Folate => Tetrahydrofolate. Tetrahydrofolate + 2 NAD+ <=> Folate + 2 NADH + 2 H+ (R00937, EC 1.5.1.3). Catalysed by dihydrofolate reductase: dfrA.
* Tetrahydrofolate <=> THF-L-glutamate. ATP + Tetrahydrofolate + L-Glutamate <=> ADP + Orthophosphate + THF-L-glutamate (R00942, EC 6.3.2.17). Catalysed by dihydrofolate synthase / folylpolyglutamate synthase: folC.
* Folate => Tetrahydrofolate. Tetrahydrofolate + 2 NADP+ <=> Folate + 2 NADPH + 2 H+ (R00940, EC 1.5.1.3). Catalysed by dihydrofolate reductase: dfrA.
* Dihydrofolate <=> Folate. Dihydrofolate + NADP+ <=> Folate + NADPH + H+ (R02236, EC 1.5.1.3). Catalysed by dihydrofolate reductase: dfrA.
* Thiamine => 5-(2-Hydroxyethyl)-4-methylthiazole + 4-Amino-5-hydroxymethyl-2-methylpyrimidine. Thiamine + H2O <=> 4-Amino-5-hydroxymethyl-2-methylpyrimidine + 5-(2-Hydroxyethyl)-4-methylthiazole + H+ (R02133, EC 3.5.99.2). Catalysed by thiaminase (transcriptional activator TenA): BAD_0874.
* 4-Amino-5-hydroxymethyl-2-methylpyrimidine => 4-Amino-2-methyl-5-(phosphooxymethyl)pyrimidine. ATP + 4-Amino-5-hydroxymethyl-2-methylpyrimidine <=> ADP + 4-Amino-2-methyl-5-(phosphooxymethyl)pyrimidine (R03471, EC 2.7.1.49). Catalysed by hydroxymethylpyrimidine/phosphomethylpyrimidine kinase: thiD.
* 5-(2-Hydroxyethyl)-4-methylthiazole => 4-Methyl-5-(2-phosphooxyethyl)thiazole. ATP + 5-(2-Hydroxyethyl)-4-methylthiazole <=> ADP + 4-Methyl-5-(2-phosphooxyethyl)thiazole (R04448, EC 2.7.1.50). Catalysed by hydroxyethylthiazole kinase: thiM (BAD_1144).
* Enzyme N6-(dihydrolipoyl)lysine <=> Enzyme N6-(lipoyl)lysine. Enzyme N6-(dihydrolipoyl)lysine + NAD+ <=> Enzyme N6-(lipoyl)lysine + NADH + H+ (R07618, EC 1.8.1.4). Catalysed by dihydrolipoyl dehydrogenase: pdhD (BAD_0945).
* Pyridoxal <=> Pyridoxal phosphate. ATP + Pyridoxal <=> ADP + Pyridoxal phosphate (R00174, EC 2.7.1.35). Catalysed by pyridoxine kinase: BAD_0597.
* L-Methionine => S-Adenosyl-L-methionine. Orthophosphate + Diphosphate + S-Adenosyl-L-methionine <=> ATP + L-Methionine + H2O (R00177, EC 2.5.1.6). Catalysed by S-adenosylmethionine synthetase: metK (BAD_0541).
* Nicotinate => Nicotinate D-ribonucleotide. Nicotinate D-ribonucleotide + Diphosphate + ADP + Orthophosphate <=> Nicotinate + 5-Phospho-alpha-D-ribose 1-diphosphate + ATP + H2O + H+ (R01724, EC 6.3.4.21). Catalysed by nicotinate phosphoribosyltransferase: BAD_0228.
* Pyridoxine <=> Pyridoxine phosphate. ATP + Pyridoxine <=> ADP + Pyridoxine phosphate (R01909, EC 2.7.1.35). Catalysed by pyridoxine kinase: BAD_0597.
* Octanoic acid => [Lipoyl-carrier protein E2]-N6-octanoyl-L-lysine. ATP + Octanoic acid + Lipoyl-carrier protein E2 <=> [Lipoyl-carrier protein E2]-N6-octanoyl-L-lysine + AMP + Diphosphate (R12429, EC 6.3.1.20). Catalysed by lipoate---protein ligase: snoP (BAD_1338).
* 7,8-Dihydrobiopterin => Tetrahydrobiopterin. Tetrahydrobiopterin + NADP+ <=> 7,8-Dihydrobiopterin + NADPH + H+ (R11765, EC 1.5.1.3). Catalysed by dihydrofolate reductase: dfrA.
* THF-polyglutamate <=> THF-polyglutamate. ATP + THF-polyglutamate(n) + L-Glutamate <=> ADP + Orthophosphate + THF-polyglutamate(n+1) (R04241, EC 6.3.2.17). Catalysed by dihydrofolate synthase / folylpolyglutamate synthase: folC.

Modules complete in this genome
* De novo pyrimidine biosynthesis, glutamine (+ PRPP) => UMP (M00051)
* C1-unit interconversion, prokaryotes (M00140)
* Pyridoxal phosphate biosynthesis, R5P + glyceraldehyde-3P + glutamine => pyridoxal-P (M00916)
